Cardiolipin Biosynthesis CL(16:0/18:2(9Z,12Z)/20:4(5Z,8Z,11Z,14Z)/20:4(5Z,8Z,11Z,14Z)) (SMP0027292, PW028169)

Organism: Homo sapiens
Category: Metabolic

Summary
Cardiolipin (CL) is an important component of the inner mitochondrial membrane where it constitutes about 20% of the total lipid composition. It is essential for the optimal function of numerous enzymes that are involved in mitochondrial energy metabolism. (Wikipedia) Cardiolipin biosynthesis occurs mainly in the mitochondria, but there also exists an alternative synthesis route for CDP-diacylglycerol that takes place in the endoplasmic reticulum. This second route may supplement this pathway. All membrane-localized enzymes are coloured dark green in the image. First, dihydroxyacetone phosphate (or glycerone phosphate) from glycolysis is used by the cytosolic enzyme glycerol-3-phosphate dehydrogenase [NAD(+)] to synthesize sn-glycerol 3-phosphate. Second, the mitochondrial outer membrane enzyme glycerol-3-phosphate acyltransferase esterifies an acyl-group to the sn-1 position of sn-glycerol 3-phosphate to form 1-acyl-sn-glycerol 3-phosphate (lysophosphatidic acid or LPA). Third, the enzyme 1-acyl-sn-glycerol-3-phosphate acyltransferase converts LPA into phosphatidic acid (PA or 1,2-diacyl-sn-glycerol 3-phosphate) by esterifying an acyl-group to the sn-2 position of the glycerol backbone. PA is then transferred to the inner mitochondrial membrane to continue cardiolipin synthesis. Fourth, magnesium-dependent phosphatidate cytidylyltransferase catalyzes the conversion of PA into CDP-diacylglycerol. Fifth, CDP-diacylglycerol--glycerol-3-phosphate 3-phosphatidyltransferase synthesizes phosphatidylglycerophosphate (PGP). Sixth, phosphatidylglycerophosphatase and protein-tyrosine phosphatase dephosphorylates PGP to form phosphatidylglycerol (PG). Last, cardiolipin synthase catalyzes the synthesis of cardiolipin by transferring a phosphatidyl group from a second CDP-diacylglycerol to PG. It requires a divalent metal cation cofactor.

Reactions and transport
1. NADH + Dihydroxyacetone phosphate + Hydrogen Ion => NAD + Glycerol 3-phosphate; enzyme: Glycerol-3-phosphate dehydrogenase [NAD(+)], cytoplasmic (GPD1)
2. Palmityl-CoA + Glycerol 3-phosphate => Coenzyme A + LPA(16:0/0:0); enzyme: Glycerol-3-phosphate acyltransferase 1, mitochondrial (GPAM)
3. Linoleoyl-CoA + LPA(16:0/0:0) => Coenzyme A + PA(16:0/18:2(9Z,12Z)); enzyme: 1-acyl-sn-glycerol-3-phosphate acyltransferase epsilon (AGPAT5)
4. Cytidine triphosphate + PA(16:0/18:2(9Z,12Z)) => CDP-DG(16:0/18:2(9Z,12Z)) + Pyrophosphate; enzyme: Phosphatidate cytidylyltransferase 2 (CDS2); EC 2.7.7.41
5. CDP-DG(16:0/18:2(9Z,12Z)) + Glycerol 3-phosphate => Cytidine monophosphate + PGP(16:0/18:2(9Z,12Z)); enzyme: CDP-diacylglycerol--glycerol-3-phosphate 3-phosphatidyltransferase, mitochondrial (PGS1); EC 2.7.8.5
6. Water + PGP(16:0/18:2(9Z,12Z)) => PG(16:0/18:2(9Z,12Z)) + Phosphate; enzyme: Phosphatidylglycerophosphatase and protein-tyrosine phosphatase 1 (PTPMT1)
7. PG(16:0/18:2(9Z,12Z)) + CDP-DG(20:4(5Z,8Z,11Z,14Z)/20:4(5Z,8Z,11Z,14Z)) => Cytidine monophosphate + CL(16:0/18:2(9Z,12Z)/20:4(5Z,8Z,11Z,14Z)/20:4(5Z,8Z,11Z,14Z)); enzyme: Cardiolipin synthase (CRLS1)

Linked pathways
Glycolysis via Dihydroxyacetone phosphate

Proteins
Phosphatidate cytidylyltransferase 2 (CDS2, O95674); Cardiolipin synthase (CRLS1, Q9UJA2); CDP-diacylglycerol--glycerol-3-phosphate 3-phosphatidyltransferase, mitochondrial (PGS1, Q32NB8); Glycerol-3-phosphate acyltransferase 1, mitochondrial (GPAM, Q9HCL2); Glycerol-3-phosphate dehydrogenase [NAD(+)], cytoplasmic (GPD1, P21695); Phosphatidylglycerophosphatase and protein-tyrosine phosphatase 1 (PTPMT1, Q8WUK0); 1-acyl-sn-glycerol-3-phosphate acyltransferase epsilon (AGPAT5, Q9NUQ2)

Metabolites
CDP-DG(16:0/18:2(9Z,12Z)); CDP-DG(20:4(5Z,8Z,11Z,14Z)/20:4(5Z,8Z,11Z,14Z)); CL(16:0/18:2(9Z,12Z)/20:4(5Z,8Z,11Z,14Z)/20:4(5Z,8Z,11Z,14Z)); Coenzyme A; Cytidine monophosphate; Cytidine triphosphate; Dihydroxyacetone phosphate; Glycerol 3-phosphate; Hydrogen Ion; LPA(16:0/0:0); Linoleoyl-CoA; NAD; NADH; PA(16:0/18:2(9Z,12Z)); PG(16:0/18:2(9Z,12Z)); PGP(16:0/18:2(9Z,12Z)); Palmityl-CoA; Phosphate; Pyrophosphate; Water

References
PMID 16678169, PMID 21173190, PMID 22409430, PMID 18238778, PMID 16460752, PMID 24549054, PMID 7772607, PMID 14702039, PMID 17974005